A KEGG organism pathway
Organism: Clostridium felsineum DSM 7320 (Prokaryotes > Bacteria > Clostridia > Clostridium)
The steps and any description are KEGG's general ones. This genome's genes are matched to them by orthology.

Reaction sequence 1
Step 1: D-Fructose 6-phosphate => D-Glucosamine 6-phosphate. L-Glutamine + D-Fructose 6-phosphate <=> L-Glutamate + D-Glucosamine 6-phosphate (R00768, EC 2.6.1.16). Catalysed by glutamine---fructose-6-phosphate transaminase (isomerizing): glmS (CROST_003600).
Step 2: D-Glucosamine 6-phosphate => alpha-D-Glucosamine 1-phosphate. alpha-D-Glucosamine 1-phosphate <=> D-Glucosamine 6-phosphate (R02060, EC 5.4.2.10). Catalysed by phosphoglucosamine mutase: glmM (CROST_008470).
Step 3: alpha-D-Glucosamine 1-phosphate => N-Acetyl-alpha-D-glucosamine 1-phosphate. Acetyl-CoA + alpha-D-Glucosamine 1-phosphate <=> CoA + N-Acetyl-alpha-D-glucosamine 1-phosphate (R05332, EC 2.3.1.157). Catalysed by bifunctional UDP-N-acetylglucosamine pyrophosphorylase / glucosamine-1-phosphate N-acetyltransferase: glmU (CROST_041070).
Step 4: N-Acetyl-alpha-D-glucosamine 1-phosphate => UDP-N-acetyl-alpha-D-glucosamine. UTP + N-Acetyl-alpha-D-glucosamine 1-phosphate <=> Diphosphate + UDP-N-acetyl-alpha-D-glucosamine (R00416, EC 2.7.7.23). Catalysed by bifunctional UDP-N-acetylglucosamine pyrophosphorylase / glucosamine-1-phosphate N-acetyltransferase: glmU.
Step 5: UDP-N-acetyl-alpha-D-glucosamine => UDP-N-acetyl-3-(1-carboxyvinyl)-D-glucosamine. Phosphoenolpyruvate + UDP-N-acetyl-alpha-D-glucosamine <=> UDP-N-acetyl-3-(1-carboxyvinyl)-D-glucosamine + Orthophosphate (R00660, EC 2.5.1.7). Catalysed by UDP-N-acetylglucosamine 1-carboxyvinyltransferase: murAA (CROST_037230), murAB (CROST_044360).
Step 6: UDP-N-acetyl-3-(1-carboxyvinyl)-D-glucosamine => UDP-N-acetylmuramate. UDP-N-acetylmuramate + NAD+ <=> UDP-N-acetyl-3-(1-carboxyvinyl)-D-glucosamine + NADH + H+ (R03191, EC 1.3.1.98). Catalysed by UDP-N-acetylmuramate dehydrogenase: murB (CROST_008750). Alternatively: UDP-N-acetylmuramate + NADP+ <=> UDP-N-acetyl-3-(1-carboxyvinyl)-D-glucosamine + NADPH + H+ (R03192, EC 1.3.1.98). Catalysed by UDP-N-acetylmuramate dehydrogenase: murB.

Reaction sequence 2
Step 1: D-Glucose 1-phosphate => dTDP-glucose. dTTP + D-Glucose 1-phosphate <=> Diphosphate + dTDP-glucose (R02328, EC 2.7.7.24). Catalysed by glucose-1-phosphate thymidylyltransferase: rmlA (CROST_029620).
Step 2: dTDP-glucose => dTDP-4-oxo-6-deoxy-D-glucose. dTDP-glucose <=> dTDP-4-oxo-6-deoxy-D-glucose + H2O (R06513, EC 4.2.1.46). Catalysed by dTDP-glucose 4,6-dehydratase: rffG (CROST_029610).
Step 3: dTDP-4-oxo-6-deoxy-D-glucose <=> dTDP-3-oxo-6-deoxy-D-glucose (R06424, EC 5.3.2.4). Catalysed by TDP-4-oxo-6-deoxy-alpha-D-glucose-3,4-oxoisomerase: fdtA (CROST_039220).
Step 4: dTDP-3-oxo-6-deoxy-D-glucose => dTDP-3-amino-3,6-dideoxy-D-glucose. dTDP-3-oxo-6-deoxy-D-glucose + L-Glutamate <=> dTDP-3-amino-3,6-dideoxy-D-glucose + 2-Oxoglutarate (R06423, EC 2.6.1.89). Catalysed by dTDP-3-amino-3,6-dideoxy-alpha-D-glucopyranose transaminase: fdtB (CROST_039210).
Step 5: dTDP-3-amino-3,6-dideoxy-D-glucose => dTDP-3-acetamido-3,6-dideoxy-alpha-D-glucose. Acetyl-CoA + dTDP-3-amino-3,6-dideoxy-D-glucose <=> CoA + dTDP-3-acetamido-3,6-dideoxy-alpha-D-glucose (R12549, EC 2.3.1.-). Catalysed by dTDP-D-Quip3N acetylase: lpxD (CROST_039230).

Reaction sequence 3
Step 1: D-Glucose 1-phosphate => dTDP-glucose. Reaction R02328 (rmlA), as in step 1 of reaction sequence 2.
Step 2: dTDP-glucose => dTDP-4-oxo-6-deoxy-D-glucose. Reaction R06513 (rffG), as in step 2 of reaction sequence 2.
Step 3: dTDP-4-oxo-6-deoxy-D-glucose <=> dTDP-4-dehydro-beta-L-rhamnose (R06514, EC 5.1.3.13). Catalysed by dTDP-4-dehydrorhamnose 3,5-epimerase: rmlC (CROST_008060), rfbC_1 (CROST_020510), rfbC_2 (CROST_029600).
Step 4: dTDP-4-dehydro-beta-L-rhamnose => dTDP-L-rhamnose. dTDP-L-rhamnose + NADP+ <=> dTDP-4-dehydro-beta-L-rhamnose + NADPH + H+ (R02777, EC 1.1.1.133). Catalysed by dTDP-4-dehydrorhamnose reductase: rmlD_2 (CROST_029440), rmlD_3 (CROST_047560).

Reaction sequence 4
Step 1: Sedoheptulose 7-phosphate <=> D-glycero-alpha-D-manno-Heptose 7-phosphate (R09769, EC 5.3.1.28). Catalysed by D-sedoheptulose 7-phosphate isomerase: gmhA (CROST_039020).
Step 2: D-glycero-alpha-D-manno-Heptose 7-phosphate => D-glycero-alpha-D-manno-Heptose 1,7-bisphosphate. D-glycero-alpha-D-manno-Heptose 7-phosphate + ATP <=> D-glycero-alpha-D-manno-Heptose 1,7-bisphosphate + ADP (R09770, EC 2.7.1.168). Catalysed by D-glycero-alpha-D-manno-heptose-7-phosphate kinase: hddA (CROST_039030).
Step 3: D-glycero-alpha-D-manno-Heptose 1,7-bisphosphate => D-glycero-alpha-D-manno-Heptose 1-phosphate. D-glycero-alpha-D-manno-Heptose 1,7-bisphosphate + H2O <=> D-glycero-alpha-D-manno-Heptose 1-phosphate + Orthophosphate (R09771, EC 3.1.3.83). Catalysed by D-glycero-D-manno-heptose 1,7-bisphosphate phosphatase: gmhB (CROST_039010).
Step 4: D-glycero-alpha-D-manno-Heptose 1-phosphate => GDP-D-glycero-alpha-D-manno-heptose. D-glycero-alpha-D-manno-Heptose 1-phosphate + GTP <=> GDP-D-glycero-alpha-D-manno-heptose + Diphosphate (R09772, EC 2.7.7.71). Catalysed by D-glycero-alpha-D-manno-heptose 1-phosphate guanylyltransferase: hddC (CROST_039040).

Reaction sequence 5
Step 1: alpha-D-Glucose => alpha-D-Glucose 6-phosphate. ATP + alpha-D-Glucose <=> ADP + alpha-D-Glucose 6-phosphate (R01786, EC 2.7.1.2). Catalysed by glucokinase: glcK (CROST_033480).
Step 2: alpha-D-Glucose 6-phosphate => D-Glucose 1-phosphate. D-Glucose 1-phosphate <=> alpha-D-Glucose 6-phosphate (R00959, EC 5.4.2.2). Catalysed by phosphoglucomutase: pgcA (CROST_029660).
Step 3: D-Glucose 1-phosphate => UDP-glucose. UTP + D-Glucose 1-phosphate <=> Diphosphate + UDP-glucose (R00289, EC 2.7.7.9). Catalysed by UTP--glucose-1-phosphate uridylyltransferase: gtaB_1 (CROST_019800), gtaB_2 (CROST_029640).

Reaction sequence 6
Step 1: D-Fructose 6-phosphate <=> D-Mannose 6-phosphate. D-Mannose 6-phosphate <=> D-Fructose 6-phosphate (R00772, EC 5.3.1.8). Catalysed by mannose-6-phosphate isomerase: manA_2 (CROST_037780).
Step 2: D-Mannose 6-phosphate <=> D-Mannose 1-phosphate (R01818, EC 5.4.2.8). Catalysed by mannose-1-phosphate guanylyltransferase / phosphomannomutase: cugP (CROST_009690).
Step 3: D-Mannose 1-phosphate => GDP-mannose. GTP + D-Mannose 1-phosphate <=> Diphosphate + GDP-mannose (R00885, EC 2.7.7.13). Catalysed by mannose-1-phosphate guanylyltransferase: algA_1 (CROST_009820), algA_2 (CROST_039060), rfbM (CROST_039300); mannose-1-phosphate guanylyltransferase / phosphomannomutase: cugP.

Reaction sequence 7
Step 1: alpha-D-Galactose => alpha-D-Galactose 1-phosphate. ATP + alpha-D-Galactose <=> ADP + alpha-D-Galactose 1-phosphate (R01092, EC 2.7.1.6). Catalysed by galactokinase: galK_1 (CROST_016070), galK_2 (CROST_038320).
Step 2: alpha-D-Galactose 1-phosphate => UDP-alpha-D-galactose. UDP-glucose + alpha-D-Galactose 1-phosphate <=> D-Glucose 1-phosphate + UDP-alpha-D-galactose (R00955, EC 2.7.7.12). Catalysed by UDPglucose--hexose-1-phosphate uridylyltransferase: galT_1 (CROST_037010), galT_2 (CROST_038340).

Reaction sequence 8
Step 1: GDP-mannose => GDP-4-dehydro-6-deoxy-D-mannose. GDP-mannose <=> GDP-4-dehydro-6-deoxy-D-mannose + H2O (R00888, EC 4.2.1.47). Catalysed by GDPmannose 4,6-dehydratase: gmd (CROST_020620).
Step 2: GDP-4-dehydro-6-deoxy-D-mannose => GDP-L-fucose. GDP-L-fucose + NADP+ <=> GDP-4-dehydro-6-deoxy-D-mannose + NADPH + H+ (R05692, EC 1.1.1.271). Catalysed by GDP-L-fucose synthase: fcl_2 (CROST_020630).

Reaction sequence 9
Step 1: UDP-glucose <=> UDP-alpha-D-galactose (R00291, EC 5.1.3.2). Catalysed by UDP-glucose 4-epimerase: galE_1 (CROST_028440), CROST_029630, galE_2 (CROST_038330).
Step 2: UDP-alpha-D-galactose <=> UDP-alpha-D-galactofuranose (R00505, EC 5.4.99.9). Catalysed by UDP-galactopyranose mutase: rfbD (CROST_020760), glf (CROST_039260).

Reaction sequence 10 (genes listed for only part of it)
Step 1: D-Glucose 1-phosphate => CDP-glucose. CTP + D-Glucose 1-phosphate <=> Diphosphate + CDP-glucose (R00956, EC 2.7.7.33). Catalysed by glucose-1-phosphate cytidylyltransferase: rfbF (CROST_020470).
Step 2: CDP-glucose => CDP-4-dehydro-6-deoxy-D-glucose. CDP-glucose <=> CDP-4-dehydro-6-deoxy-D-glucose + H2O (R02426, EC 4.2.1.45). Catalysed by CDP-glucose 4,6-dehydratase: rfbG (CROST_020490).
Step 3: CDP-4-dehydro-6-deoxy-D-glucose => CDP-4-dehydro-3,6-dideoxy-D-glucose. Reaction R03391 or R03392. No gene is listed for this step.
Step 4: CDP-4-dehydro-3,6-dideoxy-D-glucose => CDP-abequose. Reaction R08711. No gene is listed for this step.

Further reactions
  2,4-Bis(acetamido)-2,4,6-trideoxy-beta-L-altropyranose => Pseudaminic acid. 2,4-Bis(acetamido)-2,4,6-trideoxy-beta-L-altropyranose + Phosphoenolpyruvate + H2O <=> Pseudaminic acid + Orthophosphate (R09841, EC 2.5.1.97). Catalysed by pseudaminic acid synthase: pseI (CROST_020420).
  Sedoheptulose 7-phosphate <=> D-glycero-beta-D-manno-Heptose 7-phosphate (R05645, EC 5.3.1.28). Catalysed by D-sedoheptulose 7-phosphate isomerase: gmhA.
  D-glycero-beta-D-manno-Heptose 1,7-bisphosphate => D-glycero-beta-D-manno-Heptose 1-phosphate. D-glycero-beta-D-manno-Heptose 1,7-bisphosphate + H2O <=> D-glycero-beta-D-manno-Heptose 1-phosphate + Orthophosphate (R05647, EC 3.1.3.82). Catalysed by D-glycero-D-manno-heptose 1,7-bisphosphate phosphatase: gmhB.
  UDP-N-acetyl-alpha-D-glucosamine => UDP-N-acetyl-2-amino-2-deoxy-D-glucuronate. UDP-N-acetyl-alpha-D-glucosamine + 2 NAD+ + H2O <=> UDP-N-acetyl-2-amino-2-deoxy-D-glucuronate + 2 NADH + 2 H+ (R00421, EC 1.1.1.136). Catalysed by UDP-N-acetyl-D-glucosamine dehydrogenase: wbpA (CROST_042200).
  dTDP-4-amino-4,6-dideoxy-D-glucose => dTDP-4-acetamido-4,6-dideoxy-D-glucose. Acetyl-CoA + dTDP-4-amino-4,6-dideoxy-D-glucose <=> CoA + dTDP-4-acetamido-4,6-dideoxy-D-glucose (R10174, EC 2.3.1.209). Catalysed by dTDP-4-amino-4,6-dideoxy-D-glucose acyltransferase: vioB (CROST_029720).
  UDP-N-acetyl-alpha-D-glucosamine <=> UDP-N-acetyl-D-mannosamine (R00420, EC 5.1.3.14). Catalysed by UDP-N-acetylglucosamine 2-epimerase (non-hydrolysing): mnaA (CROST_037350).
  D-Glucose 1-phosphate => ADP-glucose. ATP + D-Glucose 1-phosphate <=> Diphosphate + ADP-glucose (R00948, EC 2.7.7.27). Catalysed by glucose-1-phosphate adenylyltransferase: glgD (CROST_019920), glgC (CROST_019930).
  alpha-D-Glucose 6-phosphate <=> D-Fructose 6-phosphate (R13199, EC 5.3.1.9). Catalysed by glucose-6-phosphate isomerase: pgi (CROST_034570).
  UDP-L-arabinose <=> UDP-L-arabinofuranose (R09009, EC 5.4.99.9). Catalysed by UDP-galactopyranose mutase: rfbD, glf.
  D-Fructose => D-Fructose 6-phosphate. ATP + D-Fructose <=> ADP + D-Fructose 6-phosphate (R00760, EC 2.7.1.4). Catalysed by fructokinase: scrK (CROST_007620), gmuE (CROST_027220).

This pathway is Biosynthesis of nucleotide sugars - Clostridium felsineum DSM 7320.
KEGG pathway crw01250
Class: Pathway map

Modules complete in this genome
  UDP-Glc biosynthesis, Glc => UDP-Glc (M00549)
  UDP-Gal biosynthesis, Gal => UDP-Gal (M00554)
  dTDP-L-Rha biosynthesis, Glc-1P => dTDP-L-Rha (M00793)
  UDP-GlcNAc biosynthesis, prokaryotes, Fru-6P => UDP-GlcNAc (M00909)
  UDP-MurNAc biosynthesis, Fru-6P => UDP-MurNAc (M00995)
  GDP-L-Fuc biosynthesis, GDP-Man => GDP-L-Fuc (M01016)
  GDP-DDmanHep biosynthesis, sedoheptulose-7P => GDP-DDmanHep (M01028)
  UDP-Galf biosynthesis, UDP-Glc => UDP-Galf (M01004)
  dTDP-Qui3NAc biosynthesis, Glc-1P => dTDP-Qui3NAc (M01024)
  GDP-Man biosynthesis, Fru-6P => GDP-Man (M01000)
